A KEGG organism pathway
Organism: Rhodoferax sp. BAB1 (Prokaryotes > Bacteria > Betaproteobacteria > Rhodoferax)
The steps and any description are KEGG's general ones. This genome's genes are matched to them by orthology.
Only part of this genome's gene assignments is listed here.

Reactions
Sulfate <=> Adenylyl sulfate. ATP + Sulfate <=> Diphosphate + Adenylyl sulfate (R00529, EC 2.7.7.4). Catalysed by sulfate adenylyltransferase subunit 2: cysD (HTY51_08075).
Sulfite <=> Protein-trisulfide. Protein-trisulfide + NAD+ + 3 H2O <=> Protein dithiol + Sulfite + NADH + H+ (R00861, EC 1.8.1.22). Catalysed by dissimilatory sulfite reductase alpha subunit: dsrA (HTY51_04620); dissimilatory sulfite reductase beta subunit: dsrB (HTY51_04615); dissimilatory sulfite reductase flavoprotein subunit: HTY51_04580.
Protein-trisulfide <=> Hydrogen sulfide. Hydrogen sulfide + Protein dithiol + 2 p-Benzoquinone <=> Protein-trisulfide + 2 Hydroquinone (R13227, EC 1.8.5.10). Catalysed by [DsrC]-trisulfide reductase subunit P: nrfD (HTY51_04565).
3-(Methylthio)acryloyl-CoA => Methanethiol + Acetaldehyde. 3-(Methylthio)acryloyl-CoA + 2 H2O <=> Acetaldehyde + Methanethiol + CoA + CO2 (R10936, EC 4.2.1.155). Catalysed by (methylthio)acryloyl-CoA hydratase: HTY51_10060.
L-Serine => O-Acetyl-L-serine. L-Serine + Acetyl-CoA <=> O-Acetyl-L-serine + CoA (R00586, EC 2.3.1.30). Catalysed by serine O-acetyltransferase: cysE (HTY51_10960).
Thiosulfate => Sulfate. Thiosulfate + 5 H2O + 8 Ferricytochrome c <=> 2 Sulfate + 8 Ferrocytochrome c + 10 H+ (R10151). Catalysed by L-cysteine S-thiosulfotransferase: soxA (HTY51_01345), soxA (HTY51_02620), soxA (HTY51_16860); L-cysteine S-thiosulfotransferase: soxX (HTY51_01350), soxX (HTY51_02635), soxX (HTY51_16855); S-sulfosulfanyl-L-cysteine sulfohydrolase: soxB (HTY51_01355); sulfane dehydrogenase subunit SoxC: soxC (HTY51_01325); sulfur-oxidizing protein SoxZ: soxZ (HTY51_01340), soxZ (HTY51_02625), soxZ (HTY51_16865).
Trithionate + HO- + NAD+ + 2 H2O <=> 3 HSO3- + NADH + H+ (R00295, EC 1.8.1.22). Catalysed by dissimilatory sulfite reductase alpha subunit: dsrA; dissimilatory sulfite reductase beta subunit: dsrB; dissimilatory sulfite reductase flavoprotein subunit: HTY51_04580.

Name of this pathway: Sulfur metabolism - Rhodoferax sp. BAB1
KEGG pathway rhob00920
Class: Metabolism > Energy metabolism

Sulfur is an essential element for life and the metabolism of organic sulfur compounds plays an important role in the global sulfur cycle. Sulfur occurs in various oxidation states ranging from +6 in sulfate to -2 in sulfide (H2S). Sulfate reduction can occur in both an energy consuming assimilatory pathway and an energy producing dissimilatory pathway. The assimilatory pathway, which is found in a wide range of organisms, produces reduced sulfur compounds for the biosynthesis of S-containing amino acids and does not lead to direct excretion of sulfide. In the dissimilatory pathway, which is restricted to obligatory anaerobic bacterial and archaeal lineages, sulfate (or sulfur) is the terminal electron acceptor of the respiratory chain producing large quantities of inorganic sulfide. Both pathways start from the activation of sulfate by reaction with ATP to form adenylyl sulfate (APS). In the assimilatory pathway APS is converted to 3'-phosphoadenylyl sulfate (PAPS) and then reduced to sulfite, and sulfite is further reduced to sulfide by the assimilatory sulfite reductase. In the dissimilatory pathway APS is directly reduced to sulfite, and sulfite is further reduced to sulfide by the dissimilatory sulfite reductase. The capacity for oxidation of sulfur is quite widespread among bacteria and archaea, comprising phototrophs and chemolithoautotrophs. The SOX (sulfur-oxidation) system is a well-known sulfur oxidation pathway and is found in both photosynthetic and non-photosynthetic sulfur-oxidizing bacteria. Green sulfur bacteria and purple sulfur bacteria carry out anoxygenic photosynthesis with reduced sulfur compounds such as sulfide and elemental sulfur, as well as thiosulfate (in some species with the SOX system), as the electron donor for photoautotrophic growth. In some chemolithoautotrophic sulfur oxidizers (such as Thiobacillus denitrificans), it has been suggested that dissimilatory sulfur reduction enzymes operate in the reverse direction, forming a sulfur oxidation pathway from sulfite to APS and then to sulfate.

Modules complete in this genome
Sulfur oxidation, SOX system, thiosulfate => sulfate (M00595)
